EMBL GEMs Facklamia languida CCUG 37842: Reactions with no subsystem
Organism: Facklamia languida CCUG 37842
10 reactions and 5 genes.

- L-Cysteine + H+ + NADPH -> L-Alanine + Hydrogen sulfide + NADP+ in the cytosol. Cysteine lyase (nadph), encoded by WP_006308165.1.
- 0.000215957 10-Formyltetrahydrofolate + 0.497466 L-Alanine + 0.000215957 S-Adenosyl-L-methionine + 0.286451 L-Arginine + 0.233442 L-Asparagine + 0.233442 L-Aspartate + 52.4155 ATP + 0.00504062 Calcium + 0.00504062 Chloride + 0.000557809 CoA + 9.68419e-05 Co2+ + 0.129292 CTP + 0.000686609 Cu2+ + 0.0886878 L-Cysteine + 0.0253397 DATP + 0.0261638 DCTP + 0.0261638 DGTP + 0.0253397 DTTP + 0.000215957 FAD + 0.00650293 Fe2+ + 0.00756142 Fe3+ + 0.254849 L-Glutamine + 0.254849 L-Glutamate + 0.59329 Glycine + 0.208303 GTP + 47.0666 H2O + 0.0917461 L-Histidine + 0.281354 L-Isoleucine + 0.189029 Potassium + 0.436303 L-Leucine + 0.332324 L-Lysine + 0.148832 L-Methionine + 0.00840103 Magnesium + 0.000215957 5,10-Methylenetetrahydrofolate + 0.000669178 Mn2+ + 9.68419e-05 Menaquinol 8 + 0.00177318 NAD+ + 0.000432883 NADP+ + 0.179414 L-Phenylalanine + 0.214074 L-Proline + 0.000215957 Pyridoxal 5'-phosphate + 0.000215957 Riboflavin + 0.208977 L-Serine + 0.004201 Sulfate + 0.000215957 5,6,7,8-Tetrahydrofolate + 0.000215957 Thiamine diphosphate + 0.245675 L-Threonine + 0.0550478 L-Tryptophan + 0.133541 L-Tyrosine + 0.0968419 Undecaprenyl-diphospho-N-acetylmuramoyl-(N-acetylglucosamine)-L-ala-D-glu-meso-2,6-diaminopimeloyl-D-ala-D-ala + 0.139553 UTP + 0.409798 L-Valine + 0.000330231 Zinc -> 52.2462 ADP + 52.2462 H+ + 52.242 Phosphate + 0.749462 Diphosphate in the cytosol. Biomass reaction, no gene assigned.
- (S)-3-Hydroxydodecanoyl-CoA <-> H2O + Trans Dodec 2 enoyl CoA in the cytosol. 3 hydroxyacyl CoA dehydratase  3 hydroxydodecanoyl CoA, no gene assigned.
- 3-Oxohexanoyl-CoA + CoA -> Acetyl-CoA + Butanoyl-CoA in the cytosol. 3-ketoacyl-CoA thiolase (EC 2.3.1.9), no gene assigned.
- Acetoacetyl-CoA + Acetyl-CoA + H2O -> CoA + H+ + Hydroxymethylglutaryl CoA in the cytosol. Hydroxymethylglutaryl CoA synthase (ir) (EC 2.3.3.10), encoded by WP_006308050.1.
- 2 H+ + 2 NADPH + Hydroxymethylglutaryl CoA -> CoA + 2 NADP+ + R Mevalonate in the cytosol. Hydroxymethylglutaryl CoA reductase (ir) (EC 1.1.1.34), encoded by WP_006308051.1.
- 3-Oxodecanoyl-CoA + CoA -> Acetyl-CoA + Octanoyl-CoA (n-C8:0CoA) in the cytosol. 3-ketoacyl-CoA thiolase (EC 2.3.1.9), no gene assigned.
- 3-Oxotetradecanoyl-CoA + CoA -> Acetyl-CoA + Dodecanoyl-CoA (n-C12:0CoA) in the cytosol. 3-ketoacyl-CoA thiolase (EC 2.3.1.9), no gene assigned.
- Nicotinate D-ribonucleotide + Diphosphate <-> H+ + Nicotinate + 5-Phospho-alpha-D-ribose 1-diphosphate in the cytosol. Nicotinate phosphoribosyltransferase, encoded by WP_006308572.1.
- 3-Phospho-D-glycerate <-> D-Glycerate 2-phosphate in the cytosol. Phosphoglycerate mutase (EC 5.4.2.12), encoded by WP_006308342.1.